GCA_051201525.1 (dienerlab/2026_strain_course): ARGSYN-SUCC-PWY
Organism: an organism or community that the file does not name
5 reactions and 5 genes.

1. hydrogen-carbonate:L-glutamine amido-ligase (ADP-forming, carbamate-phosphorylating), EC 6.3.5.5
   H2O + 2 ATP + L-Glutamine + H2CO3 → Phosphate + 2 H+ + 2 ADP + L-Glutamate + Carbamoylphosphate  (cytosol)
   Genes: CP170812_1_719 and CP170812_1_720

2. N2-succinyl-L-ornithine:2-oxoglutarate 5-aminotransferase, EC 2.6.1.81
   2-Oxoglutarate + N2-Succinyl-L-ornithine ⇌ L-Glutamate + N-Succinyl-L-glutamate 5-semialdehyde  (cytosol)
   Genes: CP170812_1_179

3. L-Citrulline:L-aspartate ligase (AMP-forming), EC 6.3.4.5
   ATP + L-Aspartate + Citrulline → PPi + 2 H+ + AMP + L-Argininosuccinate  (cytosol)
   Genes: CP170812_1_184

4. 2-(Nomega-L-arginino)succinate arginine-lyase (fumarate-forming), EC 4.3.2.1
   L-Argininosuccinate ⇌ Fumarate + L-Arginine  (cytosol)
   Genes: CP170812_1_183

5. rxn07456, EC 6.3.5.5
   2 ATP + NH3 + H2CO3 → Phosphate + 2 H+ + 2 ADP + Carbamoylphosphate  (cytosol)
   Genes: CP170812_1_719 and CP170812_1_720

Genes: CP170812_1_719, CP170812_1_720, CP170812_1_183, CP170812_1_184, CP170812_1_179